# Bacterial secretion system - Shigella flexneri 8401 (serotype 5b)
KEGG pathway sfv03070
Organism: Shigella flexneri 8401 (serotype 5b) (Prokaryotes > Bacteria > Enterobacteria > Shigella)
The steps and any description are KEGG's general ones. This genome's genes are matched to them by orthology.
Class: Environmental Information Processing > Membrane transport

## Genes
- tolC (SFV_3080): outer membrane channel precursor protein [K12340]
- secD (SFV_0373): SecD [K03072]
- secF (SFV_0374): protein secretion, membrane protein [K03074]
- secE (SFV_4053): preprotein translocase [K03073]
- secG (SFV_3205): protein export - membrane protein [K03075]
- prlA (SFV_3320): putative ATPase subunit of translocase [K03076]
- yajC (SFV_0372): conserved hypothetical protein [K03210]
- yidC (SFV_3807): 60 kDa inner-membrane protein [K03217]
- secA (SFV_0091): preprotein translocase subunit SecA [K03070; EC 7.4.2.8]
- yacA (SFV_0090): conserved hypothetical protein [K13301]
- secB (SFV_3922): export protein SecB [K03071]
- ffh (SFV_2860): Signal recognition particle protein [K03106; EC 3.6.5.4]
- SFV_3662: conserved hypothetical protein [K03116]
- SFV_3661: conserved hypothetical protein [K03117]
- yigU (SFV_3660): conserved hypothetical protein [K03118]
- ybeC (SFV_0699): conserved hypothetical protein [K03425]
- SFV_0314: putative Rhs-family protein [K11904]
